# Cardiolipin Biosynthesis CL(16:1(9Z)/18:0/16:1(9Z)/20:4(5Z,8Z,11Z,14Z)) (SMP0069057, PW070070)

Organism: Mus musculus
Category: Metabolic

## Summary
Cardiolipin (CL) is an important component of the inner mitochondrial membrane where it constitutes about 20% of the total lipid composition. It is essential for the optimal function of numerous enzymes that are involved in mitochondrial energy metabolism (Wikipedia). Cardiolipin biosynthesis occurs mainly in the mitochondria, but there also exists an alternative synthesis route for CDP-diacylglycerol that takes place in the endoplasmic reticulum. This second route may supplement this pathway. All membrane-localized enzymes are coloured dark green in the image. First, dihydroxyacetone phosphate (or glycerone phosphate) from glycolysis is used by the cytosolic enzyme glycerol-3-phosphate dehydrogenase [NAD(+)] to synthesize sn-glycerol 3-phosphate. Second, the mitochondrial outer membrane enzyme glycerol-3-phosphate acyltransferase esterifies an acyl-group to the sn-1 position of sn-glycerol 3-phosphate to form 1-acyl-sn-glycerol 3-phosphate (lysophosphatidic acid or LPA). Third, the enzyme 1-acyl-sn-glycerol-3-phosphate acyltransferase converts LPA into phosphatidic acid (PA or 1,2-diacyl-sn-glycerol 3-phosphate) by esterifying an acyl-group to the sn-2 position of the glycerol backbone. PA is then transferred to the inner mitochondrial membrane to continue cardiolipin synthesis. Fourth, magnesium-dependent phosphatidate cytidylyltransferase catalyzes the conversion of PA into CDP-diacylglycerol. Fifth, CDP-diacylglycerol--glycerol-3-phosphate 3-phosphatidyltransferase synthesizes phosphatidylglycerophosphate (PGP). Sixth, phosphatidylglycerophosphatase and protein-tyrosine phosphatase dephosphorylates PGP to form phosphatidylglycerol (PG). Last, cardiolipin synthase catalyzes the synthesis of cardiolipin by transferring a phosphatidyl group from a second CDP-diacylglycerol to PG. It requires a divalent metal cation cofactor.

## Proteins
Glycerol-3-phosphate acyltransferase 1, mitochondrial (Gpam, Q61586); Phosphatidylglycerophosphatase and protein-tyrosine phosphatase 1 (Ptpmt1, Q66GT5); CDP-diacylglycerol--glycerol-3-phosphate 3-phosphatidyltransferase, mitochondrial (Pgs1, Q8BHF7); Phosphatidate cytidylyltransferase 2 (Cds2, Q99L43); 1-acyl-sn-glycerol-3-phosphate acyltransferase epsilon (Agpat5, Q9D1E8); Cardiolipin synthase (CMP-forming) (Crls1, Q80ZM8); Glycerol-3-phosphate dehydrogenase [NAD(+)], cytoplasmic (Gpd1, P13707)

## Metabolites
CDP-DG(16:1(9Z)/18:0); CDP-DG(16:1(9Z)/20:4(5Z,8Z,11Z,14Z)); CL(16:1(9Z)/18:0/16:1(9Z)/20:4(5Z,8Z,11Z,14Z)); Coenzyme A; Cytidine monophosphate; Cytidine triphosphate; Dihydroxyacetone phosphate; Glycerol 3-phosphate; Hydrogen Ion; LPA(16:1(9Z)/0:0); NAD; NADH; PA(16:1(9Z)/18:0); PG(16:1(9Z)/18:0); PGP(16:1(9Z)/18:0); Palmitoleyl-CoA; Phosphate; Pyrophosphate; Stearoyl-CoA; Water

## Reactions and transport
1. NADH + Dihydroxyacetone phosphate + Hydrogen Ion => NAD + Glycerol 3-phosphate; catalyst: Glycerol-3-phosphate dehydrogenase [NAD(+)], cytoplasmic (Gpd1)
2. Palmitoleyl-CoA + Glycerol 3-phosphate => Coenzyme A + LPA(16:1(9Z)/0:0); catalyst: Glycerol-3-phosphate acyltransferase 1, mitochondrial (Gpam)
3. Stearoyl-CoA + LPA(16:1(9Z)/0:0) => Coenzyme A + PA(16:1(9Z)/18:0); catalyst: 1-acyl-sn-glycerol-3-phosphate acyltransferase epsilon (Agpat5)
4. Transport: PA(16:1(9Z)/18:0) [Mitochondrial Outer Membrane] => PA(16:1(9Z)/18:0) [Mitochondrial Inner Membrane]
5. PA(16:1(9Z)/18:0) + Cytidine triphosphate => Pyrophosphate + CDP-DG(16:1(9Z)/18:0); catalyst: Phosphatidate cytidylyltransferase 2 (Cds2); EC 2.7.7.41
6. CDP-DG(16:1(9Z)/18:0) + Glycerol 3-phosphate => PGP(16:1(9Z)/18:0) + Cytidine monophosphate; catalyst: CDP-diacylglycerol--glycerol-3-phosphate 3-phosphatidyltransferase, mitochondrial (Pgs1); EC 2.7.8.5
7. PGP(16:1(9Z)/18:0) + Water => PG(16:1(9Z)/18:0) + Phosphate; catalyst: Phosphatidylglycerophosphatase and protein-tyrosine phosphatase 1 (Ptpmt1)
8. PG(16:1(9Z)/18:0) + CDP-DG(16:1(9Z)/20:4(5Z,8Z,11Z,14Z)) => Cytidine monophosphate + CL(16:1(9Z)/18:0/16:1(9Z)/20:4(5Z,8Z,11Z,14Z)); catalyst: Cardiolipin synthase (CMP-forming) (Crls1)

## Linked pathways
Glycolysis via Dihydroxyacetone phosphate